# Glycolysis / Gluconeogenesis - Halomonas sp. 'Soap Lake #7'
KEGG pathway haso00010
Organism: Halomonas sp. 'Soap Lake #7' (Prokaryotes > Bacteria > other Gammaproteobacteria > Halomonas)
The steps and any description are KEGG's general ones. This genome's genes are matched to them by orthology.
Only part of this genome's gene assignments is listed here.
Class: Metabolism > Carbohydrate metabolism

Glycolysis is the process of converting glucose into pyruvate and generating small amounts of ATP (energy) and NADH (reducing power). It is a central pathway that produces important precursor metabolites: six-carbon compounds of glucose-6P and fructose-6P and three-carbon compounds of glycerone-P, glyceraldehyde-3P, glycerate-3P, phosphoenolpyruvate, and pyruvate. Acetyl-CoA, another important precursor metabolite, is produced by oxidative decarboxylation of pyruvate. When the enzyme genes of this pathway are examined in completely sequenced genomes, the reaction steps of three-carbon compounds from glycerone-P to pyruvate form a conserved core module, which is found in almost all organisms and which sometimes contains operon structures in bacterial genomes. Gluconeogenesis is a synthesis pathway of glucose from noncarbohydrate precursors. It is essentially a reversal of glycolysis with minor variations of alternative paths.

Glycolysis (Embden-Meyerhof pathway), glucose => pyruvate (module M00001, complete in this genome):
1) alpha-D-Glucose => alpha-D-Glucose 6-phosphate. ATP + alpha-D-Glucose <=> ADP + alpha-D-Glucose 6-phosphate (R01786, EC 2.7.1.2). Catalysed by glucokinase: B2G49_09530.
2) alpha-D-Glucose 6-phosphate <=> D-Fructose 6-phosphate (R13199, EC 5.3.1.9). Catalysed by glucose-6-phosphate isomerase: B2G49_04840, B2G49_09685.
3) D-Fructose 6-phosphate => D-Fructose 1,6-bisphosphate. ATP + D-Fructose 6-phosphate <=> ADP + D-Fructose 1,6-bisphosphate (R00756, EC 2.7.1.11). Catalysed by ATP-dependent phosphofructokinase / diphosphate-dependent phosphofructokinase: B2G49_06610.
4) D-Fructose 1,6-bisphosphate <=> Glycerone phosphate + D-Glyceraldehyde 3-phosphate (R01068, EC 4.1.2.13). Catalysed by fructose-bisphosphate aldolase, class II: B2G49_19310.
5) Glycerone phosphate <=> D-Glyceraldehyde 3-phosphate. D-Glyceraldehyde 3-phosphate <=> Glycerone phosphate (R01015, EC 5.3.1.1). Catalysed by triosephosphate isomerase (TIM): B2G49_20915.
6) D-Glyceraldehyde 3-phosphate <=> 3-Phospho-D-glyceroyl phosphate. D-Glyceraldehyde 3-phosphate + Orthophosphate + NAD+ <=> 3-Phospho-D-glyceroyl phosphate + NADH + H+ (R01061, EC 1.2.1.12). Catalysed by glyceraldehyde 3-phosphate dehydrogenase (phosphorylating): B2G49_08715, B2G49_09650.
7) 3-Phospho-D-glyceroyl phosphate <=> 3-Phospho-D-glycerate. ATP + 3-Phospho-D-glycerate <=> ADP + 3-Phospho-D-glyceroyl phosphate (R01512, EC 2.7.2.3). Catalysed by phosphoglycerate kinase: B2G49_19315.
8) 3-Phospho-D-glycerate <=> 2-Phospho-D-glycerate. 2-Phospho-D-glycerate <=> 3-Phospho-D-glycerate (R01518, EC 5.4.2.12). Catalysed by 2,3-bisphosphoglycerate-independent phosphoglycerate mutase: B2G49_19215.
9) 2-Phospho-D-glycerate <=> Phosphoenolpyruvate. 2-Phospho-D-glycerate <=> Phosphoenolpyruvate + H2O (R00658, EC 4.2.1.11). Catalysed by enolase 1/2/3: B2G49_12925.
10) Phosphoenolpyruvate => Pyruvate. ATP + Pyruvate <=> ADP + Phosphoenolpyruvate (R00200, EC 2.7.1.40). Catalysed by pyruvate kinase: B2G49_00475, B2G49_09655, B2G49_16715.

Pyruvate oxidation, pyruvate => acetyl-CoA (module M00307, complete in this genome):
1) Pyruvate + Thiamin diphosphate => 2-(alpha-Hydroxyethyl)thiamine diphosphate. Pyruvate + Thiamin diphosphate <=> 2-(alpha-Hydroxyethyl)thiamine diphosphate + CO2 (R00014, EC 1.2.4.1). Catalysed by pyruvate dehydrogenase E1 component: B2G49_00150, B2G49_16700.
2) 2-(alpha-Hydroxyethyl)thiamine diphosphate + Enzyme N6-(lipoyl)lysine <=> [Dihydrolipoyllysine-residue acetyltransferase] S-acetyldihydrolipoyllysine + Thiamin diphosphate (R03270, EC 1.2.4.1). Catalysed by pyruvate dehydrogenase E1 component: B2G49_00150, B2G49_16700.
3) [Dihydrolipoyllysine-residue acetyltransferase] S-acetyldihydrolipoyllysine <=> Acetyl-CoA + Enzyme N6-(dihydrolipoyl)lysine. Acetyl-CoA + Enzyme N6-(dihydrolipoyl)lysine <=> CoA + [Dihydrolipoyllysine-residue acetyltransferase] S-acetyldihydrolipoyllysine (R02569, EC 2.3.1.12). Catalysed by pyruvate dehydrogenase E2 component (dihydrolipoyllysine-residue acetyltransferase): B2G49_00155, B2G49_16705, B2G49_17230.
* Alternative to steps 1-3: Pyruvate => Acetyl-CoA. Pyruvate + CoA + NAD+ <=> Acetyl-CoA + CO2 + NADH + H+ (R00209, EC 1.2.1.104). Catalysed by pyruvate dehydrogenase E1 component: B2G49_00150, B2G49_16700; dihydrolipoyl dehydrogenase: B2G49_03175, B2G49_17235; pyruvate dehydrogenase E2 component (dihydrolipoyllysine-residue acetyltransferase): B2G49_00155, B2G49_16705, B2G49_17230.
4) Enzyme N6-(dihydrolipoyl)lysine <=> Enzyme N6-(lipoyl)lysine. Enzyme N6-(dihydrolipoyl)lysine + NAD+ <=> Enzyme N6-(lipoyl)lysine + NADH + H+ (R07618, EC 1.8.1.4). Catalysed by dihydrolipoyl dehydrogenase: B2G49_03175, B2G49_17235.

Further reactions:
* Oxaloacetate => Phosphoenolpyruvate. ATP + Oxaloacetate <=> ADP + Phosphoenolpyruvate + CO2 (R00341, EC 4.1.1.49). Catalysed by phosphoenolpyruvate carboxykinase (ATP): B2G49_10565.
* beta-D-Glucose => beta-D-Glucose 6-phosphate. ATP + beta-D-Glucose <=> ADP + beta-D-Glucose 6-phosphate (R01600, EC 2.7.1.2). Catalysed by glucokinase: B2G49_09530.
* alpha-D-Glucose 6-phosphate <=> beta-D-Glucose 6-phosphate (R02739, EC 5.1.3.15, 5.3.1.9). Catalysed by glucose-6-phosphate 1-epimerase: B2G49_03295; glucose-6-phosphate isomerase: B2G49_04840, B2G49_09685.
* alpha-D-Glucose 6-phosphate <=> beta-D-Fructose 6-phosphate (R02740, EC 5.3.1.9). Catalysed by glucose-6-phosphate isomerase: B2G49_04840, B2G49_09685.
* D-Fructose 6-phosphate <=> D-Fructose 1,6-bisphosphate. Diphosphate + D-Fructose 6-phosphate <=> Orthophosphate + D-Fructose 1,6-bisphosphate (R00764, EC 2.7.1.90). Catalysed by ATP-dependent phosphofructokinase / diphosphate-dependent phosphofructokinase: B2G49_06610.
* Pyruvate <=> Phosphoenolpyruvate. ATP + Pyruvate + H2O <=> AMP + Phosphoenolpyruvate + Orthophosphate (R00199, EC 2.7.9.2). Catalysed by pyruvate, water dikinase: B2G49_08115.
* Acetyl-CoA => Acetate. ATP + Acetate + CoA <=> ADP + Acetyl-CoA + Orthophosphate (R00229, EC 6.2.1.13). Catalysed by acetate---CoA ligase (ADP-forming): B2G49_06190, B2G49_16495.
* Acetate => Acetyl-CoA. ATP + Acetate + CoA <=> AMP + Diphosphate + Acetyl-CoA (R00235, EC 6.2.1.1). Catalysed by acetyl-CoA synthetase: B2G49_00190, B2G49_10100.
* Acetaldehyde <=> Acetate. Acetaldehyde + NAD+ + H2O <=> Acetate + NADH + H+ (R00710, EC 1.2.1.3). Catalysed by aldehyde dehydrogenase (NAD+): B2G49_15590, B2G49_15635, B2G49_18605.
* Acetaldehyde <=> Acetate. Acetaldehyde + NADP+ + H2O <=> Acetate + NADPH + H+ (R00711, EC 1.2.1.-). Catalysed by aldehyde dehydrogenase: B2G49_00625.
* Ethanol <=> Acetaldehyde. Ethanol + NAD+ <=> Acetaldehyde + NADH + H+ (R00754, EC 1.1.1.1). Catalysed by alcohol dehydrogenase: B2G49_18730; S-(hydroxymethyl)glutathione dehydrogenase / alcohol dehydrogenase: B2G49_00945, B2G49_12380; alcohol dehydrogenase, propanol-preferring: B2G49_00630.
* D-Glucose 1-phosphate <=> alpha-D-Glucose 6-phosphate (R00959, EC 5.4.2.2). Catalysed by phosphoglucomutase: B2G49_04370; phosphomannomutase / phosphoglucomutase: B2G49_14035.
* Ethanol <=> Acetaldehyde. Ethanol + 2 Ferricytochrome c <=> 2 Ferrocytochrome c + Acetaldehyde + 2 H+ (R05198, EC 1.1.2.8). Catalysed by alcohol dehydrogenase (cytochrome c): B2G49_16185.

Modules complete in this genome:
* Glycolysis, core module involving three-carbon compounds (M00002)
* Glycolysis (Embden-Meyerhof pathway), glucose => pyruvate (M00001)
* Pyruvate oxidation, pyruvate => acetyl-CoA (M00307)
